Path2Models BMID000000141307: Tryptophan metabolism
Organism: Isoptericola variabilis (strain 225)
15 reactions and 16 genes.
The model assigns no subsystems; reactions are grouped by the KEGG pathway of their KEGG reaction, so a group may be only a fragment of its pathway. Arrows are two-way because the pipeline did not curate directions.

- CoA + acetoacetyl-CoA(4-) <=> 2 acetyl-CoA(4-) in the intracellular. Acetyl-CoA:acetyl-CoA C-acetyltransferase (EC 2.3.1.16, 2.3.1.9), encoded by Isova_0334 or Isova_0892. KEGG R00238.
- 2 H(+) + 2 hydrogen peroxide + 2 superoxide + Cinnavalininate <=> 2 3-hydroxyanthranilate + 4 dioxygen in the intracellular. R02670 (EC 1.11.1.21, 1.11.1.6), encoded by Isova_1323. KEGG R02670.
- H2O + 5-hydroxykynurenamine + dioxygen <=> NH4(+) + H2O + hydrogen peroxide + quinoline-4,6-diol in the intracellular. 5-Hydroxykynurenamine:oxygen oxidoreductase(deaminating)(flavin-containing) (EC 1.4.3.4), encoded by Isova_0719. KEGG R04908.
- dioxygen + 3-Hydroxykynurenamine <=> NH4(+) + hydrogen peroxide + quinoline-4,8-diol in the intracellular. 3-Hydroxykynurenamine:oxygen oxidoreductase(deaminating)(flavin-containing) (EC 1.4.3.4), encoded by Isova_0719. KEGG R04907.
- H(+) + H2O + serotonin + dioxygen <=> H(+) + (5-hydroxyindol-3-yl)acetaldehyde + NH4(+) + hydrogen peroxide in the intracellular. 5-Hydroxytryptamine:oxygen oxidoreductase(deaminating)(flavin-containing) (EC 1.4.3.21, 1.4.3.22, 1.4.3.4), encoded by Isova_0719. KEGG R02908.
- 2 H(+) + NADH(2-) + (5-hydroxyindol-3-yl)acetate <=> (5-hydroxyindol-3-yl)acetaldehyde + H2O + NAD(+) in the intracellular. 5-Hydroxyindoleacetaldehyde:NAD+ oxidoreductase (EC 1.2.1.3), encoded by Isova_0858 or Isova_1953. KEGG R04903.
- H(+) + (5-hydroxyindol-3-yl)acetate + hydrogen peroxide <=> (5-hydroxyindol-3-yl)acetaldehyde + H2O + dioxygen in the intracellular. 5-hydroxyindoleacetaldehyde:oxygen oxidoreductase (EC 1.2.3.1), encoded by Isova_0858 or Isova_1953. KEGG R04904.
- H(+) + H2O + dioxygen + tryptaminium <=> H(+) + NH4(+) + hydrogen peroxide + indole-3-acetaldehyde in the intracellular. Tryptamine:oxygen oxidoreductase(deaminating) (EC 1.4.3.21, 1.4.3.22, 1.4.3.4), encoded by Isova_0719. KEGG R02173.
- H2O + indole-3-acetaldehyde + NAD(+) <=> 2 H(+) + NADH(2-) + indole-3-acetate in the intracellular. Indole-3-acetaldehyde:NAD+ oxidoreductase (EC 1.2.1.3), encoded by Isova_0858 or Isova_1953. KEGG R02678.
- H2O + indole-3-acetamide <=> NH4(+) + indole-3-acetate in the intracellular. Indole-3-acetamide amidohydrolase (EC 3.5.1.4), encoded by Isova_0329 or Isova_2706 or MetaCyc_GI39_332_MONOMER or MetaCyc_GI39_2232_MONOMER or MetaCyc_GI39_2755_MONOMER or MetaCyc_GI39_2756_MONOMER. KEGG R03096.
- H(+) + indole-3-acetonitrile + 2 H2O <=> H(+) + NH4(+) + indole-3-acetate in the intracellular. 3-Indoleacetonitrile aminohydrolase (EC 3.5.5.1), encoded by MetaCyc_GI39_2506_MONOMER. KEGG R03093.
- CoA + 2-oxoadipate(2-) + NAD(+) <=> NADH(2-) + CO(2) + glutaryl-CoA(5-) in the intracellular. 2-oxoadipate dehydrogenase complex (EC 1.2.1.52, 1.2.4.2, 1.8.1.4, 2.3.1.61), encoded by Isova_2329. KEGG R01933.
- CO(2) + crotonoyl-CoA(4-) + a reduced electron-transfer flavoprotein <=> Electron-transferring flavoprotein + glutaryl-CoA(5-) in the intracellular. Glutaryl-CoA:(acceptor) 2,3-oxidoreductase (decarboxylating) (EC 1.3.8.6, 1.3.99.7), encoded by Isova_1045 or Isova_2754. KEGG R02488.
- H2O + crotonoyl-CoA(4-) <=> (S)-3-hydroxybutanoyl-CoA(4-) in the intracellular. (S)-3-Hydroxybutanoyl-CoA hydro-lyase (EC 4.2.1.-, 4.2.1.116, 4.2.1.17, 4.2.1.55), no gene assigned. KEGG R03026.
- H2O + quinolinate(2-) <=> cis,cis-2-amino-3-(3-oxoprop-1-enyl)but-2-enedioate in the intracellular. R04293, no gene assigned. KEGG R04293.

Genes: Isova_0334, Isova_0892, Isova_1045, Isova_2754, Isova_1323, Isova_0719, Isova_2329, Isova_0858, Isova_1953, Isova_0329, Isova_2706, MetaCyc_GI39_332_MONOMER, MetaCyc_GI39_2232_MONOMER, MetaCyc_GI39_2755_MONOMER, MetaCyc_GI39_2756_MONOMER, MetaCyc_GI39_2506_MONOMER